One subsystem of Mergem of new_model translated to metanetx (mergem v1.1.0) (natJimenez/eukaryo_methods), a genome-scale metabolic model of an organism or community that the file does not name: 15 reactions and 23 genes.
The model file names no subsystems; reactions are grouped by the subsystem or pathway that their identifiers have in BiGG, VMH, KEGG or MetaCyc, so a group may be only a fragment of its pathway.

- 3-Oxostearoyl-Coa + Nadph + H+ ⇌ 3-Hydroxystearoyl-Coa + Nadp in the cytosol. R07759, encoded by bmk:DM80_3022 or fli:Fleli_3714 or bamt:AJ82_12490 or hil:HICON_13180 or psub:Pelsub_P0924 or tti:THITH_04725 or mro:MROS_1987 or thr:TRQ7_05995 or tap:GZ22_16885 or cpi:Cpin_1337 or hali:BV210_16680 or baci:B1NLA3E_04220 or ffa:FFWV33_19080 or csc:Csac_1605 or fcm:BIW12_11280 or asy:AUT07_00074.
- (6Z,9Z,12Z,15Z,18Z,21Z)-3-Hydroxytetracosahexa-6,9,12,15,18,21- Enoyl-Coa ⇌ (2E,6Z,9Z,12Z,15Z,18Z,21Z)-Tetracosahepta-2,6,9,12,15,18,21-Enoyl- Coa + H2O in the cytosol. R07935, encoded by cprv:CYPRO_0423.
- (2E,6Z,9Z,12Z,15Z,18Z,21Z)-Tetracosahepta-2,6,9,12,15,18,21-Enoyl- Coa + Fadh2 → (6Z,9Z,12Z,15Z,18Z,21Z)-Tetracosahexaenoyl-Coa + Fad in the cytosol. R07934, encoded by ccx:COCOR_07019 or rhq:IM25_01165 or age:AA314_03010 or mym:A176_000458.
- (6Z,9Z,12Z,15Z,18Z)-3-Hydroxytetracosapenta-6,9,12,15,18-Enoyl-Coa ⇌ (2E,6Z,9Z,12Z,15Z,18Z)-Tetracosahexa-2,6,9,12,15,18-Enoyl-Coa + H2O in the cytosol. R07951, encoded by cprv:CYPRO_0423.
- (2E,6Z,9Z,12Z,15Z,18Z)-Tetracosahexa-2,6,9,12,15,18-Enoyl-Coa + Fadh2 → (6Z,9Z,12Z,15Z,18Z)-Tetracosapentaenoyl-Coa + Fad in the cytosol. R07950, encoded by ccx:COCOR_07019 or rhq:IM25_01165 or age:AA314_03010 or mym:A176_000458.
- (5Z,8Z,11Z,14Z,17Z)-Icosapentaenoyl-Coa + H2O → Eicosapentaenoic Acid + Coa + H+ in the cytosol. R08179, encoded by rst:ATY39_10555 or puv:PUV_21400.
- 8,11,14-Icosatrienoyl-Coa + H2O → 8,11,14-Icosatrienoate + Coa + H+ in the cytosol. R08182, encoded by rst:ATY39_10555 or puv:PUV_21400.
- Icosanoyl-Coa + H2O → Arachidic Acid + Coa + H+ in the cytosol. Arachidoyl-Coa Hydrolase, encoded by rst:ATY39_10555 or puv:PUV_21400.
- Oleoyl-Coa + H2O → Oleate + Coa + H+ in the cytosol. Oleoyl-Coa Hydrolase, encoded by rst:ATY39_10555 or puv:PUV_21400.
- Alpha-Linolenoyl-Coa + H2O → Linolenate + Coa + H+ in the cytosol. R08178, encoded by rst:ATY39_10555 or puv:PUV_21400.
- Strcoa + H2O → Ocdca + Coa + H+ in the cytosol. Stearoyl-Coa Hydrolase, encoded by rst:ATY39_10555 or puv:PUV_21400.
- (4Z,7Z,10Z,13Z,16Z,19Z)-Docosahexaenoyl-Coa + H2O → Docosahexaenoic Acid + Coa + H+ in the cytosol. R08180, encoded by rst:ATY39_10555 or puv:PUV_21400.
- Linoleoyl-Coa + H2O → Coa + H+ + Linoleate in the cytosol. Linoleoyl-Rxn.R, encoded by rst:ATY39_10555 or puv:PUV_21400.
- Gamma-Linolenoyl-Coa + H2O → Coa + H+ + Gamolenic Acid in the cytosol. R08181, encoded by rst:ATY39_10555 or puv:PUV_21400.
- Arachidonyl-Coa + H2O → Coa + H+ + Arachidonate in the cytosol. -, encoded by rst:ATY39_10555 or puv:PUV_21400.

Subsystem: Biosynthesis of unsaturated fatty acids